Cardiolipin Biosynthesis CL(a-13:0/i-18:0/i-22:0/i-22:0) (SMP0047493, PW048399)

Organism: Homo sapiens
Category: Disease

Summary:
Cardiolipin (CL) is an important component of the inner mitochondrial membrane where it constitutes about 20% of the total lipid composition. It is essential for the optimal function of numerous enzymes that are involved in mitochondrial energy metabolism. (Wikipedia) Cardiolipin biosynthesis occurs mainly in the mitochondria, but there also exists an alternative synthesis route for CDP-diacylglycerol that takes place in the endoplasmic reticulum. This second route may supplement this pathway. All membrane-localized enzymes are coloured dark green in the image. First, dihydroxyacetone phosphate (or glycerone phosphate) from glycolysis is used by the cytosolic enzyme glycerol-3-phosphate dehydrogenase [NAD(+)] to synthesize sn-glycerol 3-phosphate. Second, the mitochondrial outer membrane enzyme glycerol-3-phosphate acyltransferase esterifies an acyl-group to the sn-1 position of sn-glycerol 3-phosphate to form 1-acyl-sn-glycerol 3-phosphate (lysophosphatidic acid or LPA). Third, the enzyme 1-acyl-sn-glycerol-3-phosphate acyltransferase converts LPA into phosphatidic acid (PA or 1,2-diacyl-sn-glycerol 3-phosphate) by esterifying an acyl-group to the sn-2 position of the glycerol backbone. PA is then transferred to the inner mitochondrial membrane to continue cardiolipin synthesis. Fourth, magnesium-dependent phosphatidate cytidylyltransferase catalyzes the conversion of PA into CDP-diacylglycerol. Fifth, CDP-diacylglycerol--glycerol-3-phosphate 3-phosphatidyltransferase synthesizes phosphatidylglycerophosphate (PGP). Sixth, phosphatidylglycerophosphatase and protein-tyrosine phosphatase dephosphorylates PGP to form phosphatidylglycerol (PG). Last, cardiolipin synthase catalyzes the synthesis of cardiolipin by transferring a phosphatidyl group from a second CDP-diacylglycerol to PG. It requires a divalent metal cation cofactor. Newly synthesized cardiolipins undergo remodeling, a process carried out by the enzyme tafazzin. A mutated tafazzin gene disrupts this post-synthetic remodeling and causes Barth syndrome (BTHS), an X-linked human disease (PMID: 16973164). BTHS patients seem to lack acyl specificity and consequently, many potential cardiolipin species can exist (PMID: 16226238).

Steps:
1. NADH + Dihydroxyacetone phosphate + Hydrogen Ion => NAD + Glycerol 3-phosphate; catalysed by Glycerol-3-phosphate dehydrogenase [NAD(+)], cytoplasmic (GPD1)
2. Anteisotridecanoyl-CoA + Glycerol 3-phosphate => Coenzyme A + LPA(a-13:0/0:0); catalysed by Glycerol-3-phosphate acyltransferase 1, mitochondrial (GPAM)
3. Isooctadecanoyl-CoA + LPA(a-13:0/0:0) => Coenzyme A + PA(a-13:0/i-18:0); catalysed by 1-acyl-sn-glycerol-3-phosphate acyltransferase epsilon (AGPAT5)
4. Cytidine triphosphate + PA(a-13:0/i-18:0) => CDP-DG(a-13:0/i-18:0) + Pyrophosphate; catalysed by Phosphatidate cytidylyltransferase 2 (CDS2); EC 2.7.7.41
5. CDP-DG(a-13:0/i-18:0) + Glycerol 3-phosphate => Cytidine monophosphate + PGP(a-13:0/i-18:0); catalysed by CDP-diacylglycerol--glycerol-3-phosphate 3-phosphatidyltransferase, mitochondrial (PGS1); EC 2.7.8.5
6. Water + PGP(a-13:0/i-18:0) => PG(a-13:0/i-18:0) + Phosphate; catalysed by Phosphatidylglycerophosphatase and protein-tyrosine phosphatase 1 (PTPMT1)
7. PG(a-13:0/i-18:0) + CDP-DG(i-22:0/i-22:0) => Cytidine monophosphate + CL(a-13:0/i-18:0/i-22:0/i-22:0); catalysed by Cardiolipin synthase (CRLS1)

Linked pathways:
Glycolysis via Dihydroxyacetone phosphate

Proteins:
Phosphatidate cytidylyltransferase 2 (CDS2, O95674); Cardiolipin synthase (CRLS1, Q9UJA2); CDP-diacylglycerol--glycerol-3-phosphate 3-phosphatidyltransferase, mitochondrial (PGS1, Q32NB8); Glycerol-3-phosphate acyltransferase 1, mitochondrial (GPAM, Q9HCL2); Glycerol-3-phosphate dehydrogenase [NAD(+)], cytoplasmic (GPD1, P21695); Phosphatidylglycerophosphatase and protein-tyrosine phosphatase 1 (PTPMT1, Q8WUK0); 1-acyl-sn-glycerol-3-phosphate acyltransferase epsilon (AGPAT5, Q9NUQ2)

Metabolites:
Anteisotridecanoyl-CoA; CDP-DG(a-13:0/i-18:0); CDP-DG(i-22:0/i-22:0); CL(a-13:0/i-18:0/i-22:0/i-22:0); Coenzyme A; Cytidine monophosphate; Cytidine triphosphate; Dihydroxyacetone phosphate; Glycerol 3-phosphate; Hydrogen Ion; Isooctadecanoyl-CoA; LPA(a-13:0/0:0); NAD; NADH; PA(a-13:0/i-18:0); PG(a-13:0/i-18:0); PGP(a-13:0/i-18:0); Phosphate; Pyrophosphate; Water

References:
PMID 16678169, PMID 21173190, PMID 22409430, PMID 18238778, PMID 16460752, PMID 24549054, PMID 7772607, PMID 14702039, PMID 17974005